Pathway: Glycine, serine and threonine metabolism - Campylobacter jejuni subsp. jejuni 00-6200
KEGG pathway cjw00260
Organism: Campylobacter jejuni subsp. jejuni 00-6200 (Prokaryotes > Bacteria > Campylobacterota > Campylobacter)
Projected from a reference pathway through KEGG orthologs, so not all of it need apply to this organism.
Class: Metabolism > Amino acid metabolism

Serine is derived from 3-phospho-D-glycerate, an intermediate of glycolysis, and glycine is derived from serine. Threonine is an essential amino acid, which animals cannot synthesize. In bacteria and plants, threonine is derived from aspartate.

Threonine biosynthesis, aspartate => homoserine => threonine (module M00018, complete in this genome):
1. L-Aspartate => 4-Phospho-L-aspartate. ATP + L-Aspartate <=> ADP + 4-Phospho-L-aspartate (R00480, EC 2.7.2.4). Catalysed by aspartate kinase: PJ18_02910.
2. 4-Phospho-L-aspartate => L-Aspartate 4-semialdehyde. L-Aspartate 4-semialdehyde + Orthophosphate + NADP+ <=> 4-Phospho-L-aspartate + NADPH + H+ (R02291, EC 1.2.1.11). Catalysed by aspartate-semialdehyde dehydrogenase: PJ18_05065.
3. L-Aspartate 4-semialdehyde <=> L-Homoserine. L-Homoserine + NAD+ <=> L-Aspartate 4-semialdehyde + NADH + H+ (R01773, EC 1.1.1.3). Catalysed by homoserine dehydrogenase: PJ18_01235. Alternatively: L-Homoserine + NADP+ <=> L-Aspartate 4-semialdehyde + NADPH + H+ (R01775, EC 1.1.1.3). Catalysed by homoserine dehydrogenase: PJ18_01235.
4. L-Homoserine => O-Phospho-L-homoserine. ATP + L-Homoserine <=> ADP + O-Phospho-L-homoserine (R01771, EC 2.7.1.39). Catalysed by homoserine kinase: PJ18_00680.
5. O-Phospho-L-homoserine => L-Threonine. O-Phospho-L-homoserine + H2O <=> L-Threonine + Orthophosphate (R01466, EC 4.2.3.1). Catalysed by threonine synthase: PJ18_04005.

Serine biosynthesis, glycerate-3P => serine (module M00020, complete in this genome):
1. 3-Phospho-D-glycerate <=> 3-Phosphonooxypyruvate. 3-Phospho-D-glycerate + NAD+ <=> 3-Phosphonooxypyruvate + NADH + H+ (R01513, EC 1.1.1.95). Catalysed by D-3-phosphoglycerate dehydrogenase / 2-oxoglutarate reductase: PJ18_04375.
2. 3-Phosphonooxypyruvate <=> O-Phospho-L-serine. O-Phospho-L-serine + 2-Oxoglutarate <=> 3-Phosphonooxypyruvate + L-Glutamate (R04173, EC 2.6.1.52). Catalysed by phosphoserine aminotransferase: PJ18_01565.
3. O-Phospho-L-serine => L-Serine. O-Phospho-L-serine + H2O <=> L-Serine + Orthophosphate (R00582, EC 3.1.3.3). Catalysed by phosphoserine phosphatase: PJ18_01355.

Further reactions:
* Glycine <=> L-Serine. 5,10-Methylenetetrahydrofolate + Glycine + H2O <=> Tetrahydrofolate + L-Serine (R00945, EC 2.1.2.1). Catalysed by glycine hydroxymethyltransferase: glyA (PJ18_01955).
* L-Serine => Pyruvate. L-Serine <=> Pyruvate + Ammonia (R00220, EC 4.3.1.17, 4.3.1.19). Catalysed by L-serine dehydratase: PJ18_08225; threonine dehydratase: PJ18_04080.
* L-Allothreonine => L-2-Amino-3-oxobutanoic acid. L-Allothreonine + NADP+ <=> L-2-Amino-3-oxobutanoic acid + NADPH + H+ (R10851, EC 1.1.1.381). Catalysed by 3-hydroxy acid dehydrogenase / malonic semialdehyde reductase: PJ18_04105.
* L-Threonine => 2-Oxobutanoate. L-Threonine <=> 2-Oxobutanoate + Ammonia (R00996, EC 4.3.1.19). Catalysed by threonine dehydratase: PJ18_04080.
* L-Serine <=> D-Serine (R00589, EC 5.1.1.10). Catalysed by amino-acid racemase: PJ18_00435.
* L-Serine => Phosphatidylserine. CDP-diacylglycerol + L-Serine <=> CMP + Phosphatidylserine (R01800, EC 2.7.8.8). Catalysed by CDP-diacylglycerol---serine O-phosphatidyltransferase: PJ18_05525.
* L-Serine => L-Tryptophan. L-Serine + Indoleglycerol phosphate <=> L-Tryptophan + D-Glyceraldehyde 3-phosphate + H2O (R02722, EC 4.2.1.20). Catalysed by tryptophan synthase alpha chain: PJ18_01695; tryptophan synthase beta chain: PJ18_01690.
* 2-Phospho-D-glycerate <=> 3-Phospho-D-glycerate (R01518, EC 5.4.2.12). Catalysed by 2,3-bisphosphoglycerate-independent phosphoglycerate mutase: PJ18_02140.

Modules complete in this genome:
* Serine biosynthesis, glycerate-3P => serine (M00020)
* Threonine biosynthesis, aspartate => homoserine => threonine (M00018)
